# Purine metabolism - Brucella suis bv. 2 PT09143
KEGG pathway bsup00230
Organism: Brucella suis bv. 2 PT09143 (Prokaryotes > Bacteria > Alphaproteobacteria > Brucella)
The steps and any description are KEGG's general ones. This genome's genes are matched to them by orthology.
Class: Metabolism > Nucleotide metabolism

## De novo purine biosynthesis, PRPP + glutamine => IMP (module M00048, complete in this genome)
Step 1: 5-Phospho-alpha-D-ribose 1-diphosphate + L-Glutamine => 5-Phosphoribosylamine. 5-Phosphoribosylamine + Diphosphate + L-Glutamate <=> L-Glutamine + 5-Phospho-alpha-D-ribose 1-diphosphate + H2O (R01072, EC 2.4.2.14). Catalysed by amidophosphoribosyltransferase: BSPT1_I1268.
Step 2: 5-Phosphoribosylamine => 5'-Phosphoribosylglycinamide. ATP + 5-Phosphoribosylamine + Glycine <=> ADP + Orthophosphate + 5'-Phosphoribosylglycinamide (R04144, EC 6.3.4.13). Catalysed by phosphoribosylamine---glycine ligase: purD (BSPT1_I1301).
Step 3: 5'-Phosphoribosylglycinamide => 5'-Phosphoribosyl-N-formylglycinamide. 10-Formyltetrahydrofolate + 5'-Phosphoribosylglycinamide <=> Tetrahydrofolate + 5'-Phosphoribosyl-N-formylglycinamide (R04325, EC 2.1.2.2). Catalysed by phosphoribosylglycinamide formyltransferase 1: purN (BSPT1_I1006).
Step 4: 5'-Phosphoribosyl-N-formylglycinamide => 2-(Formamido)-N1-(5'-phosphoribosyl)acetamidine. ATP + 5'-Phosphoribosyl-N-formylglycinamide + L-Glutamine + H2O <=> ADP + Orthophosphate + 2-(Formamido)-N1-(5'-phosphoribosyl)acetamidine + L-Glutamate (R04463, EC 6.3.5.3). Catalysed by phosphoribosylformylglycinamidine synthase subunit PurS: BSPT1_I0878; phosphoribosylformylglycinamidine synthase subunit PurQ / glutaminase: purQ (BSPT1_I0879); phosphoribosylformylglycinamidine synthase subunit PurL: purL (BSPT1_I0882).
Step 5: 2-(Formamido)-N1-(5'-phosphoribosyl)acetamidine => Aminoimidazole ribotide. ATP + 2-(Formamido)-N1-(5'-phosphoribosyl)acetamidine <=> ADP + Orthophosphate + Aminoimidazole ribotide (R04208, EC 6.3.3.1). Catalysed by phosphoribosylformylglycinamidine cyclo-ligase: purM (BSPT1_I1005).
Step 6: Aminoimidazole ribotide => 5-Carboxyamino-1-(5-phospho-D-ribosyl)imidazole. ATP + Aminoimidazole ribotide + HCO3- <=> ADP + Orthophosphate + 5-Carboxyamino-1-(5-phospho-D-ribosyl)imidazole (R07404, EC 6.3.4.18). Catalysed by 5-(carboxyamino)imidazole ribonucleotide synthase: BSPT1_II1181.
Step 7: 5-Carboxyamino-1-(5-phospho-D-ribosyl)imidazole <=> 1-(5-Phospho-D-ribosyl)-5-amino-4-imidazolecarboxylate (R07405, EC 5.4.99.18). Catalysed by 5-(carboxyamino)imidazole ribonucleotide mutase: purE (BSPT1_II1180).
Step 8: 1-(5-Phospho-D-ribosyl)-5-amino-4-imidazolecarboxylate <=> 1-(5'-Phosphoribosyl)-5-amino-4-(N-succinocarboxamide)-imidazole. ATP + 1-(5-Phospho-D-ribosyl)-5-amino-4-imidazolecarboxylate + L-Aspartate <=> ADP + Orthophosphate + 1-(5'-Phosphoribosyl)-5-amino-4-(N-succinocarboxamide)-imidazole (R04591, EC 6.3.2.6). Catalysed by phosphoribosylaminoimidazole-succinocarboxamide synthase: purC (BSPT1_I0877).
Step 9: 1-(5'-Phosphoribosyl)-5-amino-4-(N-succinocarboxamide)-imidazole <=> 1-(5'-Phosphoribosyl)-5-amino-4-imidazolecarboxamide. 1-(5'-Phosphoribosyl)-5-amino-4-(N-succinocarboxamide)-imidazole <=> Fumarate + 1-(5'-Phosphoribosyl)-5-amino-4-imidazolecarboxamide (R04559, EC 4.3.2.2). Catalysed by adenylosuccinate lyase: purB (BSPT1_I0871).
Step 10: 1-(5'-Phosphoribosyl)-5-amino-4-imidazolecarboxamide => 1-(5'-Phosphoribosyl)-5-formamido-4-imidazolecarboxamide. 10-Formyltetrahydrofolate + 1-(5'-Phosphoribosyl)-5-amino-4-imidazolecarboxamide <=> Tetrahydrofolate + 1-(5'-Phosphoribosyl)-5-formamido-4-imidazolecarboxamide (R04560, EC 2.1.2.3). Catalysed by phosphoribosylaminoimidazolecarboxamide formyltransferase / IMP cyclohydrolase: BSPT1_II1249.
Step 11: 1-(5'-Phosphoribosyl)-5-formamido-4-imidazolecarboxamide <=> IMP. IMP + H2O <=> 1-(5'-Phosphoribosyl)-5-formamido-4-imidazolecarboxamide (R01127, EC 3.5.4.10). Catalysed by phosphoribosylaminoimidazolecarboxamide formyltransferase / IMP cyclohydrolase: BSPT1_II1249.

## Adenine ribonucleotide degradation, AMP => Urate (module M00958, complete in this genome)
Step 1: AMP => IMP. Reaction R00181. No gene is listed for this step.
Step 2: IMP => Inosine. IMP + H2O <=> Inosine + Orthophosphate (R01126, EC 3.1.3.5). Catalysed by 5'/3'-nucleotidase: surE (BSPT1_I0834).
Step 3: From the substrate of step 1: AMP => Adenosine. AMP + H2O <=> Adenosine + Orthophosphate (R00183, EC 3.1.3.5). Catalysed by 5'/3'-nucleotidase: surE.
Step 4: Adenosine => Inosine. Adenosine + H2O <=> Inosine + Ammonia (R01560, EC 3.5.4.4). Catalysed by purine-nucleoside/S-methyl-5'-thioadenosine phosphorylase / adenosine deaminase: BSPT1_I1563.
Step 5: Inosine <=> Hypoxanthine. Inosine + Orthophosphate <=> Hypoxanthine + alpha-D-Ribose 1-phosphate (R01863, EC 2.4.2.1). Catalysed by purine-nucleoside/S-methyl-5'-thioadenosine phosphorylase / adenosine deaminase: BSPT1_I1563.
Step 6: Hypoxanthine => Xanthine. Hypoxanthine + NAD+ + H2O <=> Xanthine + NADH + H+ (R01768, EC 1.17.1.4). Catalysed by xanthine dehydrogenase small subunit: BSPT1_I1362; xanthine dehydrogenase large subunit: xdhB (BSPT1_I1360).
Step 7: Xanthine => Urate. Xanthine + NAD+ + H2O <=> Urate + NADH + H+ (R02103, EC 1.17.1.4). Catalysed by xanthine dehydrogenase small subunit: BSPT1_I1362; xanthine dehydrogenase large subunit: xdhB.

## Guanine ribonucleotide biosynthesis, IMP => GDP,GTP (module M00050, complete in this genome)
Step 1: IMP => Xanthosine 5'-phosphate. IMP + NAD+ + H2O <=> Xanthosine 5'-phosphate + NADH + H+ (R01130, EC 1.1.1.205). Catalysed by IMP dehydrogenase: guaB (BSPT1_II0309).
Step 2: Xanthosine 5'-phosphate => GMP. ATP + Xanthosine 5'-phosphate + Ammonia <=> AMP + Diphosphate + GMP (R01230, EC 6.3.5.2). Catalysed by GMP synthase (glutamine-hydrolysing): guaA (BSPT1_II0318). Alternatively: ATP + Xanthosine 5'-phosphate + L-Glutamine + H2O <=> AMP + Diphosphate + GMP + L-Glutamate (R01231, EC 6.3.5.2). Catalysed by GMP synthase (glutamine-hydrolysing): guaA.
Step 3: GMP <=> GDP. ATP + GMP <=> ADP + GDP (R00332, EC 2.7.4.8). Catalysed by guanylate kinase: BSPT1_I1253.
Step 4: GDP <=> GTP. ATP + GDP <=> ADP + GTP (R00330, EC 2.7.4.6). Catalysed by nucleoside-diphosphate kinase: ndk (BSPT1_I1026).

## Adenine ribonucleotide biosynthesis, IMP => ADP,ATP (module M00049, complete in this genome)
Step 1: IMP => N6-(1,2-Dicarboxyethyl)-AMP. GTP + IMP + L-Aspartate <=> GDP + Orthophosphate + N6-(1,2-Dicarboxyethyl)-AMP (R01135, EC 6.3.4.4). Catalysed by adenylosuccinate synthase: purA (BSPT1_II1119).
Step 2: N6-(1,2-Dicarboxyethyl)-AMP => AMP. N6-(1,2-Dicarboxyethyl)-AMP <=> Fumarate + AMP (R01083, EC 4.3.2.2). Catalysed by adenylosuccinate lyase: purB.
Step 3: AMP <=> ADP. ATP + AMP <=> 2 ADP (R00127, EC 2.7.4.3). Catalysed by adenylate kinase: BSPT1_I0991, BSPT1_I0493.
Step 4: ADP <=> ATP. ATP + NDP <=> ADP + Nucleoside triphosphate (R00331, EC 2.7.4.6). Catalysed by nucleoside-diphosphate kinase: ndk.

## Deoxyribonucleotide biosynthesis, ADP/GDP/CDP/UDP => dATP/dGTP/dCTP/dUTP (module M00053, complete in this genome)
Step 1: ADP => dADP. dADP + Thioredoxin disulfide + H2O <=> Thioredoxin + ADP (R02017, EC 1.17.4.1). Catalysed by ribonucleoside-diphosphate reductase alpha chain: BSPT1_II0278, BSPT1_I0671; ribonucleoside-diphosphate reductase beta chain: BSPT1_II0279.
Step 2: dADP <=> dATP. ATP + dADP <=> ADP + dATP (R01137, EC 2.7.4.6). Catalysed by nucleoside-diphosphate kinase: ndk.
Step 3: New starting compound: GDP => dGDP. dGDP + Thioredoxin disulfide + H2O <=> GDP + Thioredoxin (R02019, EC 1.17.4.1). Catalysed by ribonucleoside-diphosphate reductase alpha chain: BSPT1_II0278, BSPT1_I0671; ribonucleoside-diphosphate reductase beta chain: BSPT1_II0279.
Step 4: dGDP <=> dGTP. ATP + dGDP <=> ADP + dGTP (R01857, EC 2.7.4.6). Catalysed by nucleoside-diphosphate kinase: ndk.
Step 5: New starting compound: CDP => dCDP. dCDP + Thioredoxin disulfide + H2O <=> Thioredoxin + CDP (R02024, EC 1.17.4.1). Catalysed by ribonucleoside-diphosphate reductase alpha chain: BSPT1_II0278, BSPT1_I0671; ribonucleoside-diphosphate reductase beta chain: BSPT1_II0279.
Step 6: dCDP => dCTP. ATP + dCDP <=> ADP + dCTP (R02326, EC 2.7.4.6). Catalysed by nucleoside-diphosphate kinase: ndk.
Step 7: New starting compound: UDP => dUDP. dUDP + Thioredoxin disulfide + H2O <=> Thioredoxin + UDP (R02018, EC 1.17.4.1). Catalysed by ribonucleoside-diphosphate reductase alpha chain: BSPT1_II0278, BSPT1_I0671; ribonucleoside-diphosphate reductase beta chain: BSPT1_II0279.
Step 8: dUDP => dUTP. ATP + dUDP <=> ADP + dUTP (R02331, EC 2.7.4.6). Catalysed by nucleoside-diphosphate kinase: ndk.

## Guanine ribonucleotide degradation, GMP => Urate (module M00959, complete in this genome)
Step 1: GMP => Guanosine. GMP + H2O <=> Guanosine + Orthophosphate (R01227, EC 3.1.3.5). Catalysed by 5'/3'-nucleotidase: surE.
Step 2: Guanosine <=> Guanine. Guanosine + Orthophosphate <=> Guanine + alpha-D-Ribose 1-phosphate (R02147, EC 2.4.2.1). Catalysed by purine-nucleoside/S-methyl-5'-thioadenosine phosphorylase / adenosine deaminase: BSPT1_I1563.
Step 3: Guanine => Xanthine. Guanine + H2O <=> Xanthine + Ammonia (R01676, EC 3.5.4.3). Catalysed by guanine deaminase: BSPT1_I1356.
Step 4: Xanthine => Urate. Reaction R02103 (BSPT1_I1362, xdhB), as in step 7 of module M00958.

## Further reactions
- 5-Hydroxyisourate => 5-Hydroxy-2-oxo-4-ureido-2,5-dihydro-1H-imidazole-5-carboxylate. 5-Hydroxyisourate + H2O <=> 5-Hydroxy-2-oxo-4-ureido-2,5-dihydro-1H-imidazole-5-carboxylate (R06601, EC 3.5.2.17). Catalysed by 5-hydroxyisourate hydrolase: pucM (BSPT1_I1208).
- (S)-Allantoin <=> Allantoate. (S)-Allantoin + H2O <=> Allantoate (R02425, EC 3.5.2.5). Catalysed by allantoinase: BSPT1_I1364.
- D-Ribose 5-phosphate => 5-Phospho-alpha-D-ribose 1-diphosphate. ATP + D-Ribose 5-phosphate <=> AMP + 5-Phospho-alpha-D-ribose 1-diphosphate (R01049, EC 2.7.6.1). Catalysed by ribose-phosphate pyrophosphokinase: BSPT1_I1566.
- 1-(5'-Phosphoribosyl)-5-amino-4-imidazolecarboxamide <=> 5-Amino-4-imidazolecarboxyamide. 1-(5'-Phosphoribosyl)-5-amino-4-imidazolecarboxamide + Diphosphate <=> 5-Amino-4-imidazolecarboxyamide + 5-Phospho-alpha-D-ribose 1-diphosphate (R04378, EC 2.4.2.7). Catalysed by adenine phosphoribosyltransferase: BSPT1_I1573.
- AMP => Adenine. AMP + H2O <=> Adenine + D-Ribose 5-phosphate (R00182, EC 3.2.2.4). Catalysed by AMP nucleosidase: amn (BSPT1_I1093).
- Adenine => Hypoxanthine. Adenine + H2O <=> Hypoxanthine + Ammonia (R01244, EC 3.5.4.2). Catalysed by adenine deaminase: ade (BSPT1_II0591).
- Hypoxanthine => IMP. IMP + Diphosphate <=> Hypoxanthine + 5-Phospho-alpha-D-ribose 1-diphosphate (R01132, EC 2.4.2.8). Catalysed by hypoxanthine phosphoribosyltransferase: BSPT1_I1802.
- dAMP <=> dADP. ATP + dAMP <=> ADP + dADP (R01547, EC 2.7.4.3). Catalysed by adenylate kinase: BSPT1_I0991, BSPT1_I0493.
- dAMP <=> Deoxyadenosine. dAMP + H2O <=> Deoxyadenosine + Orthophosphate (R02088, EC 3.1.3.5, 3.1.3.89). Catalysed by 5'/3'-nucleotidase: surE; 5'-nucleotidase: BSPT1_I1053.
- AMP <=> Adenine. AMP + Diphosphate <=> Adenine + 5-Phospho-alpha-D-ribose 1-diphosphate (R00190, EC 2.4.2.7). Catalysed by adenine phosphoribosyltransferase: BSPT1_I1573.
- Adenosine <=> Adenine. Adenosine + Orthophosphate <=> Adenine + alpha-D-Ribose 1-phosphate (R01561, EC 2.4.2.1). Catalysed by purine-nucleoside/S-methyl-5'-thioadenosine phosphorylase / adenosine deaminase: BSPT1_I1563.
- Xanthine => Xanthosine 5'-phosphate. Xanthosine 5'-phosphate + Diphosphate <=> Xanthine + 5-Phospho-alpha-D-ribose 1-diphosphate (R02142, EC 2.4.2.22, 2.4.2.8). Catalysed by hypoxanthine phosphoribosyltransferase: BSPT1_I1802; xanthine phosphoribosyltransferase: gpt (BSPT1_I0667).
- Xanthosine 5'-phosphate => Xanthosine. Xanthosine 5'-phosphate + H2O <=> Xanthosine + Orthophosphate (R02719, EC 3.1.3.5). Catalysed by 5'/3'-nucleotidase: surE.
- (S)-Ureidoglycine => (S)-Ureidoglycolate. (S)-Ureidoglycine + H2O <=> (S)-Ureidoglycolate + Ammonia (R05554, EC 3.5.3.26). Catalysed by (S)-ureidoglycine aminohydrolase: BSPT1_I1365.
- (S)-Ureidoglycolate <=> Urea + Glyoxylate. (S)-Ureidoglycolate <=> Glyoxylate + Urea (R00776, EC 4.3.2.3). Catalysed by ureidoglycolate lyase: allA (BSPT1_I1209).
- Urea => HCO3- + Ammonia. Urea + 2 H2O <=> HCO3- + 2 Ammonia (R13420, EC 3.5.1.5). Catalysed by urease subunit alpha: ureC (BSPT1_I0292), ureC (BSPT1_I1390); urease subunit beta: ureB (BSPT1_I0291), ureB (BSPT1_I1389); urease subunit gamma: ureA (BSPT1_I0289), BSPT1_I1388.
- ATP => AMP. ATP + H2O <=> AMP + Diphosphate (R00087, EC 3.6.1.9). Catalysed by nucleoside triphosphate diphosphatase: BSPT1_I0644.
- Guanine => GMP. GMP + Diphosphate <=> Guanine + 5-Phospho-alpha-D-ribose 1-diphosphate (R01229, EC 2.4.2.22, 2.4.2.8). Catalysed by hypoxanthine phosphoribosyltransferase: BSPT1_I1802; xanthine phosphoribosyltransferase: gpt.
- dGTP => dGMP. dGTP + H2O <=> dGMP + Diphosphate (R01855, EC 3.6.1.-). Catalysed by XTP/dITP diphosphohydrolase: rdgB (BSPT1_I0175).
- dGMP <=> Deoxyguanosine. dGMP + H2O <=> Deoxyguanosine + Orthophosphate (R01968, EC 3.1.3.5, 3.1.3.89). Catalysed by 5'/3'-nucleotidase: surE; 5'-nucleotidase: BSPT1_I1053.
- dGMP <=> dGDP. ATP + dGMP <=> ADP + dGDP (R02090, EC 2.7.4.8). Catalysed by guanylate kinase: BSPT1_I1253.
- N6-Succino-2-amino-2'-deoxyadenylate => dZMP. N6-Succino-2-amino-2'-deoxyadenylate <=> dZMP + Fumarate (R12851, EC 4.3.2.2). Catalysed by adenylosuccinate lyase: purB.
- dZMP => dZDP. dZMP + ATP <=> dZDP + ADP (R12852, EC 2.7.4.8). Catalysed by guanylate kinase: BSPT1_I1253.
- dZDP => dZTP. dZDP + ATP <=> dZTP + ADP (R12853, EC 2.7.4.6). Catalysed by nucleoside-diphosphate kinase: ndk.
- dGTP => Deoxyguanosine. dGTP + H2O <=> Deoxyguanosine + Triphosphate (R01856, EC 3.1.5.1). Catalysed by dGTPase: dgt (BSPT1_I0844).
- GTP => GMP. GTP + H2O <=> GMP + Diphosphate (R00426, EC 3.6.1.9). Catalysed by nucleoside triphosphate diphosphatase: BSPT1_I0644.
- GTP => Guanosine 3'-diphosphate 5'-triphosphate. ATP + GTP <=> AMP + Guanosine 3'-diphosphate 5'-triphosphate (R00429, EC 2.7.6.5). Catalysed by GTP diphosphokinase / guanosine-3',5'-bis(diphosphate) 3'-diphosphatase: BSPT1_I1066.
- Guanosine 3'-diphosphate 5'-triphosphate <=> Guanosine 3',5'-bis(diphosphate). Guanosine 3'-diphosphate 5'-triphosphate + H2O <=> Guanosine 3',5'-bis(diphosphate) + Orthophosphate (R03409, EC 3.6.1.11, 3.6.1.40). Catalysed by exopolyphosphatase / guanosine-5'-triphosphate,3'-diphosphate pyrophosphatase: BSPT1_II0622, BSPT1_I0968.
- Guanosine 3',5'-bis(diphosphate) <=> GDP. Guanosine 3',5'-bis(diphosphate) + H2O <=> GDP + Diphosphate (R00336, EC 3.1.7.2). Catalysed by GTP diphosphokinase / guanosine-3',5'-bis(diphosphate) 3'-diphosphatase: BSPT1_I1066.
- IDP <=> ITP. ATP + IDP <=> ADP + ITP (R00722, EC 2.7.4.6). Catalysed by nucleoside-diphosphate kinase: ndk.
- ITP => IMP. ITP + H2O <=> IMP + Diphosphate (R00720, EC 3.6.1.66). Catalysed by XTP/dITP diphosphohydrolase: rdgB; nucleoside triphosphate diphosphatase: BSPT1_I0644.
- alpha-D-Ribose 1-phosphate <=> D-Ribose 5-phosphate (R01057, EC 5.4.2.2). Catalysed by phosphoglucomutase: pgm (BSPT1_I0053).
- XTP => Xanthosine 5'-phosphate. XTP + H2O <=> Xanthosine 5'-phosphate + Diphosphate (R02720, EC 3.6.1.66). Catalysed by XTP/dITP diphosphohydrolase: rdgB.
- dIDP <=> dITP. ATP + dIDP <=> ADP + dITP (R03530, EC 2.7.4.6). Catalysed by nucleoside-diphosphate kinase: ndk.
- dITP => 2'-Deoxyinosine 5'-phosphate. dITP + H2O <=> 2'-Deoxyinosine 5'-phosphate + Diphosphate (R03531, EC 3.6.1.66). Catalysed by XTP/dITP diphosphohydrolase: rdgB.
- 2',3'-Cyclic AMP => 3'-AMP. 2',3'-Cyclic AMP + H2O <=> 3'-AMP (R03537, EC 3.1.4.16). Catalysed by 2',3'-cyclic-nucleotide 2'-phosphodiesterase: BSPT1_II1157.
- 3'-AMP => Adenosine. 3'-AMP + H2O <=> Adenosine + Orthophosphate (R01562, EC 3.1.3.6). Catalysed by 5'/3'-nucleotidase: surE.
- 2',3'-Cyclic GMP => Guanosine 3'-phosphate. 2',3'-Cyclic GMP + H2O <=> Guanosine 3'-phosphate (R05135, EC 3.1.4.16). Catalysed by 2',3'-cyclic-nucleotide 2'-phosphodiesterase: BSPT1_II1157.
- Guanosine 3'-phosphate => Guanosine. Guanosine 3'-phosphate + H2O <=> Guanosine + Orthophosphate (R02148, EC 3.1.3.6). Catalysed by 5'/3'-nucleotidase: surE.
- Sulfate => Adenylyl sulfate. ATP + Sulfate <=> Diphosphate + Adenylyl sulfate (R00529, EC 2.7.7.4). Catalysed by bifunctional enzyme CysN/CysC: cysN (BSPT1_I0193); sulfate adenylyltransferase subunit 2: cysD (BSPT1_I0192).
- Adenylyl sulfate => 3'-Phosphoadenylyl sulfate. ATP + Adenylyl sulfate <=> ADP + 3'-Phosphoadenylyl sulfate (R00509, EC 2.7.1.25). Catalysed by bifunctional enzyme CysN/CysC: cysN.

## Modules complete in this genome
- De novo purine biosynthesis, PRPP + glutamine => IMP (M00048)
- Adenine ribonucleotide biosynthesis, IMP => ADP,ATP (M00049)
- Guanine ribonucleotide biosynthesis, IMP => GDP,GTP (M00050)
- Deoxyribonucleotide biosynthesis, ADP/GDP/CDP/UDP => dATP/dGTP/dCTP/dUTP (M00053)
- PRPP biosynthesis, ribose-5P => PRPP (M00005)
- Guanine ribonucleotide degradation, GMP => Urate (M00959)
- Adenine ribonucleotide degradation, AMP => Urate (M00958)
